One subsystem of Result_A_niger_iMA871 (ankueken/SCC), a genome-scale metabolic model of an organism or community that the file does not name: 7 reactions and 12 genes.

- alpha-D-Glucose 6-phosphate <=> alpha-D-Glucose 1-phosphate. Phosphoglucomutase, encoded by g55590.
- UTP + alpha-D-Glucose 1-phosphate => Pyrophosphate + UDP-glucose. UTP-glucose-1-phosphate uridylyltransferase (UDP glucose pyrophosphorylase), encoded by g212837.
- UDP-galactose <=> UDP-glucose. UDPglucose 4-epimerase, encoded by ((((g55278 or g35645) or g175089) or g135865) or g45989) or g56583.
- alpha-D-Galactose 1-phosphate + UDP-glucose <=> alpha-D-Glucose 1-phosphate + UDP-galactose. UDP-glucose-hexose-1-phosphate uridylyltransferase, encoded by g174413.
- alpha-D-Galactose 1-phosphate + UTP <=> Pyrophosphate + UDP-galactose. UTP-hexose-1-phosphate uridylyltransferase (UDP-galactose pyrophosphorylase), encoded by g174413.
- NADP(+) + Galactitol <=> NADPH + D-Galactose. Aldehyde reductase (Polyol dehydrogenase (NADP+)), encoded by g46249 or g53686.
- ATP + D-Galactose => alpha-D-Galactose 1-phosphate + ADP. Galactokinase, encoded by g56431.

Genes: g212837, g55590, g174413, g55278, g35645, g175089, g135865, g45989, g56583, g56431, g46249, g53686

Subsystem: Galactose/Galactitol metabolism